Tyrosine, Tryptophan, and Phenylalanine Metabolism in Pseudomonas putida KT2440
Subsystem of lb-wt_stationary_phaseContext_Model (extrevaro/e-merlin), a genome-scale metabolic model of Pseudomonas putida KT2440. It holds 9 reactions and 14 genes.
The model file names no subsystems; reactions are grouped by the subsystem or pathway that their identifiers have in BiGG, VMH, KEGG or MetaCyc, so a group may be only a fragment of its pathway.

reaction | equation | compartment | EC | gene rule | PMID
Anthranilate phosphoribosyltransferase | Anthranilate + 5-Phospho-alpha-D-ribose 1-diphosphate → Diphosphate + N-(5-Phospho-D-ribosyl)anthranilate | cytosol | 2.4.2.18 | PP_0421 | -
Indole-3-glycerol-phosphate synthase | 1-(2-Carboxyphenylamino)-1-deoxy-D-ribulose 5-phosphate + H+ → C'-(3-Indolyl)-glycerol 3-phosphate + CO2 + H2O | cytosol | 4.1.1.48 | PP_0422 | -
Phenylalanine transaminase | 2-Oxoglutarate + L-Phenylalanine ⇌ L-Glutamate + Phenylpyruvate | cytosol | 2.6.1.1, 2.6.1.5, 2.6.1.57 | PP_1972 or PP_3590 | -
Tyrosine transaminase | 2-Oxoglutarate + L-Tyrosine ⇌ 3-(4-Hydroxyphenyl)pyruvate + L-Glutamate | cytosol | 2.6.1.1, 2.6.1.5, 2.6.1.57 | PP_1972 or PP_3590 | -
Shikimate dehydrogenase | 3-Dehydroshikimate + H+ + Nicotinamide adenine dinucleotide phosphate - reduced ⇌ Nicotinamide adenine dinucleotide phosphate + Shikimate | cytosol | 1.1.1.25, 1.1.1.282 | PP_0074 or PP_2406 or PP_3002 or PP_3768 | -
Shikimate kinase | ATP C10H12N5O13P3 + Shikimate → ADP C10H12N5O10P2 + H+ + Shikimate 5-phosphate | cytosol | 2.7.1.71 | PP_5079 | -
Chorismate synthase | 5-O-(1-Carboxyvinyl)-3-phosphoshikimate → Chorismate + Phosphate | cytosol | 4.2.3.5 | PP_1830 | -
3-deoxy-D-arabino-heptulosonate 7-phosphate synthetase | D-Erythrose 4-phosphate + H2O + Phosphoenolpyruvate → 2-Dehydro-3-deoxy-D-arabino-heptonate 7-phosphate + Phosphate | cytosol | 2.5.1.54 | PP_1866 or PP_2324 or PP_3080 | -
3-dehydroquinate synthase | 2-Dehydro-3-deoxy-D-arabino-heptonate 7-phosphate → 3-Dehydroquinate + Phosphate | cytosol | 4.2.3.4 | PP_5078 | -

Genes: PP_0421, PP_5078, PP_0422, PP_1972, PP_3590, PP_0074, PP_2406, PP_3002, PP_3768, PP_5079, PP_1830, PP_1866, PP_2324, PP_3080